One subsystem of AGORA2 Bacteroides clarus YIT 12056, a genome-scale metabolic model of Bacteroides clarus YIT 12056, version 2.01: 4 reactions and 5 genes.

1. Glycoaldehyde:CO2 ligase, EC 4.1.1.40
   Carbon dioxide + glycolaldehyde => proton + 3-hydroxypyruvate  (cytosol)
   Genes: g.3280.peg.1433

2. Glycolate dehydrogenase (NAD), EC 1.1.1.26
   glyoxylate + proton + Nicotinamide adenine dinucleotide - reduced => glycolate + Nicotinamide adenine dinucleotide  (cytosol)
   Genes: g.3280.peg.3051

3. lacaldehyde reductase (S-propane-1,2-diol forming), EC 1.1.1.77
   proton + (S)-lactaldehyde + Nicotinamide adenine dinucleotide - reduced <=> (S)-propane-1,2-diol + Nicotinamide adenine dinucleotide  (cytosol)
   Genes: g.3280.peg.268 or g.3280.peg.268

4. Phosphoglycolate Phosphatase, EC 3.1.3.18
   2-phosphonatoglycolate(3-) + Water => glycolate + hydrogenphosphate  (cytosol)
   Genes: g.3280.peg.1782 or g.3280.peg.1592

Genes: g.3280.peg.1433, g.3280.peg.3051, g.3280.peg.268, g.3280.peg.1782, g.3280.peg.1592

Subsystem: Glyoxylate and dicarboxylate metabolism